One subsystem of 28141.1048 (emmamglass/ProbioticsAndWomensHealth), a genome-scale metabolic model of Cronobacter sakazakii: 18 reactions and 6 genes.
The model file names no subsystems; reactions are grouped by the subsystem or pathway that their identifiers have in BiGG, VMH, KEGG or MetaCyc, so a group may be only a fragment of its pathway.
Identifiers like dex:HWD60_13890 are KEGG genes, often of other species, which seem to stand in for this genome's matching genes.

- (S)-Hydroxydecanoyl-CoA <-> H2O + (2E)-Decenoyl-CoA in the cytosol. Enoyl-Coa Hydratase (C10:0) (EC 4.2.1.17, 4.2.1.74), encoded by dex:HWD60_13890 or csj:CSK29544_02191 or csz:CSSP291_17190.
- (S)-3-Hydroxyacyl-CoA <-> trans-2-Enoyl-CoA + H2O in the cytosol. (3S)-3-Hydroxyacyl-CoA hydro-lyase (EC 4.2.1.-, 4.2.1.134, 4.2.1.17), encoded by dex:HWD60_13890.
- 3-Oxododecanoyl-CoA + NADH + H+ <-> NAD + (S)-3-Hydroxydodecanoyl-CoA in the cytosol. 3-Hydroxyacyl-Coa Dehydrogenase (C12:0) (EC 1.1.1.211, 1.1.1.35), encoded by csj:CSK29544_02191 or csz:CSSP291_17190.
- (S)-3-Hydroxydodecanoyl-CoA <-> H2O + (2E)-Dodecenoyl-CoA in the cytosol. Enoyl-Coa Hydratase (C12:0) (EC 4.2.1.17, 4.2.1.74), encoded by dex:HWD60_13890 or csj:CSK29544_02191 or csz:CSSP291_17190.
- 3-Oxotetradecanoyl-CoA + NADH + H+ <-> NAD + (S)-3-Hydroxytetradecanoyl-CoA in the cytosol. 3-Hydroxyacyl-Coa Dehydrogenase (C14:0) (EC 1.1.1.211, 1.1.1.35), encoded by csj:CSK29544_02191 or csz:CSSP291_17190.
- (S)-3-Hydroxytetradecanoyl-CoA <-> H2O + (2E)-Tetradecenoyl-CoA in the cytosol. Enoyl-Coa Hydratase (C14:0) (EC 4.2.1.17, 4.2.1.74), encoded by dex:HWD60_13890 or csj:CSK29544_02191 or csz:CSSP291_17190.
- 3-Oxopalmitoyl-CoA + NADH + H+ <-> NAD + (S)-3-Hydroxyhexadecanoyl-CoA in the cytosol. 3-Hydroxyacyl-Coa Dehydrogenase (C16:0) (EC 1.1.1.211, 1.1.1.35), encoded by csj:CSK29544_02191 or csz:CSSP291_17190.
- (S)-3-Hydroxyhexadecanoyl-CoA <-> H2O + (2E)-Hexadecenoyl-CoA in the cytosol. Enoyl-Coa Hydratase (C16:0) (EC 4.2.1.17, 4.2.1.74), encoded by dex:HWD60_13890 or csj:CSK29544_02191 or csz:CSSP291_17190.
- CoA + 3-Oxododecanoyl-CoA <-> Acetyl-CoA + Decanoyl-CoA in the cytosol. 3-ketoacyl-CoA thiolase (EC 2.3.1.16), encoded by csj:CSK29544_00676 or csj:CSK29544_02190.
- Acetyl-CoA + Butyryl-CoA <-> CoA + 3-Oxohexanoyl-CoA in the cytosol. Acetyl-Coa C-Acyltransferase, Putative / 3-Ketoacyl-Coa Thiolase, Putative (EC 2.3.1.16, 2.3.1.9), encoded by csj:CSK29544_00676 or csj:CSK29544_02190 or csj:CSK29544_01707.
- 3-Oxohexanoyl-CoA + NADH + H+ <-> NAD + (S)-Hydroxyhexanoyl-CoA in the cytosol. 3-Hydroxyacyl-Coa Dehydrogenase (C6:0) (EC 1.1.1.211, 1.1.1.35), encoded by csj:CSK29544_02191 or csz:CSSP291_17190.
- (S)-Hydroxyhexanoyl-CoA <-> H2O + (2E)-Hexenoyl-CoA in the cytosol. Enoyl-Coa Hydratase (C6:0) (EC 4.2.1.-, 4.2.1.17, 4.2.1.74), encoded by dex:HWD60_13890 or csj:CSK29544_02191 or csz:CSSP291_17190.
- CoA + 3-Oxopalmitoyl-CoA <-> Acetyl-CoA + Myristoyl-CoA in the cytosol. 3-ketoacyl-CoA thiolase (EC 2.3.1.155, 2.3.1.16), encoded by csj:CSK29544_00676 or csj:CSK29544_02190.
- Acetyl-CoA + Hexanoyl-CoA <-> CoA + 3-Oxooctanoyl-CoA in the cytosol. Acetyl-Coa C-Acyltransferase, Putative / 3-Ketoacyl-Coa Thiolase, Putative (EC 2.3.1.16), encoded by csj:CSK29544_00676 or csj:CSK29544_02190.
- 3-Oxooctanoyl-CoA + NADH + H+ <-> NAD + (S)-Hydroxyoctanoyl-CoA in the cytosol. 3-Hydroxyacyl-Coa Dehydrogenase (C8:0) (EC 1.1.1.211, 1.1.1.35), encoded by csj:CSK29544_02191 or csz:CSSP291_17190.
- (S)-Hydroxyoctanoyl-CoA <-> H2O + (2E)-Octenoyl-CoA in the cytosol. Enoyl-Coa Hydratase (C8:0) (EC 4.2.1.17, 4.2.1.74), encoded by dex:HWD60_13890 or csj:CSK29544_02191 or csz:CSSP291_17190.
- CoA + 3-Oxotetradecanoyl-CoA <-> Acetyl-CoA + Lauroyl-CoA in the cytosol. 3-ketoacyl-CoA thiolase (EC 2.3.1.16), encoded by csj:CSK29544_00676 or csj:CSK29544_02190.
- 3-Oxodecanoyl-CoA + CoA <-> Acetyl-CoA + Octanoyl-CoA in the cytosol. 3-ketoacyl-CoA thiolase (EC 2.3.1.16), encoded by csj:CSK29544_00676 or csj:CSK29544_02190.

Subsystem: Fatty acid elongation